E. coli iJR904 (bioasp/meneco-pp): Anaplerotic Reactions
Organism: an organism or community that the file does not name
4 reactions.
The model file names no subsystems; reactions are grouped by the subsystem or pathway that their identifiers have in BiGG, VMH, KEGG or MetaCyc, so a group may be only a fragment of its pathway.

1. Malic enzyme (NADP), EC 1.1.1.40
   mal-L + NADP+ → Pyruvate + CO2 + NADPH  (cytosol)

2. Inorganic triphosphatase, EC 3.6.1.25
   H2O + Inorganic triphosphate → H+ + Diphosphate + Phosphate  (cytosol)

3. Phosphoenolpyruvate carboxylase, EC 4.1.1.31
   CO2 + H2O + Phosphoenolpyruvate → H+ + Phosphate + Oxaloacetate  (cytosol)

4. Phosphoenolpyruvate carboxykinase, EC 4.1.1.49
   ATP C10H12N5O13P3 + Oxaloacetate → CO2 + ADP C10H12N5O10P2 + Phosphoenolpyruvate  (cytosol)